One subsystem of AGORA2 Bifidobacterium breve UCC2003 NCIMB8807, a genome-scale metabolic model of Bifidobacterium breve UCC2003 NCIMB8807, version 2.01: 4 reactions and 5 genes.

reaction | equation | compartment | EC | gene rule | PMID
L-arabinitol:NADP oxidoreductase | L-arabinitol + NADP+ ⇌ L-arabinose + H+ + NADPH | cytosol | 1.1.1.21 | 326426.7.peg.1609 or 326426.7.peg.1406 | -
L-ribulose-5-phosphate 3-epimerase | L-Ribulose 5-phosphate ⇌ L-Xylulose 5-phosphate | cytosol | 5.1.3.22, 5.-.-.- | 326426.4.1116_38.peg or 326426.4.1482_38.peg | -
L-ribulose-phosphate 4-epimerase | L-Ribulose 5-phosphate ⇌ D-xylulose 5-phosphate(2-) | cytosol | 5.1.3.4 | 326426.7.peg.465 | -
xylose isomerase | aldehydo-D-xylose ⇌ D-xylulose | cytosol | 5.3.1.5 | - | -

Subsystem: Pentose and glucuronate interconversions